# Cardiolipin Biosynthesis CL(10:0/14:1(11Z)/18:1(9Z)/20:1(13Z)) (SMP0003615, PW004413)

Organism: Saccharomyces cerevisiae
Category: Metabolic

## Summary
The biosynthesis of cardiolipin (CL) begins in the endoplasmic reticulum. Glycerone phosphate interacts with an NADPH resulting in the release of NADP and glycerol 3-phosphate. Glycerol 3-phosphate reacts with glycerol-3-phosphate O-acyltransferase resulting in the release of 1-acyl-sn-glycerol 3-phosphate (lysophosphatidic acid or LysoPA). The resulting compound reacts with an acyl-CoA via lysophosphatidate acyltransferase, resulting in the release of a phosphatidic acid (PA or 1,2-diacyl-sn-glycerol 3-phosphate). Phosphatidic acid is transported to the mitochondrial outer membrane. Once in, it gets transported into the mitochondrial inner membrane. The phosphatidic acid reacts with cytidine triphosphate through a phosphatidate cytidyltransferase resulting in the release of a CDP-diacylglycerol (CDP-DG). The resulting compound reacts with a glycerol 3-phosphate through a CDP-diacylglycerol-glycerol-3-phosphate 3-phosphatidyltransferase resulting in the release of cytidine monophosphate and phosphatidylglycerophosphate (PGP). PGP reacts with phosphatidylglycerophosphatase GEP4 resulting in the release of phosphatidylglycerol (PG). PG reacts with a CDP-DG through a cardiolipin synthase resulting in the release of CL and cytidine monophosphate. Cardiolipin remodelling begins with the removal of an acyl chain to form 1-monolysocardiolipin (1-MLCL) via the lipase Cld1p. This is followed by the enzyme Taz1p transferring an acyl chain from a phospholipid (e.g. phosphatidylcholine) to reform cardiolipin.

## Reactions and transport
1. Hydrogen Ion + Glycerone phosphate + NADPH => NADP + Glycerol 3-phosphate
2. (2E)-Hexadecenoyl-CoA + Glycerol 3-phosphate => Coenzyme A + 1-palmitoylglycerol 3-phosphate; enzyme: Glycerol-3-phosphate O-acyltransferase (GPT2, SCT1)
3. Palmityl-CoA + 1-palmitoylglycerol 3-phosphate => Coenzyme A + PA(10:0/14:1(11Z)); enzyme: oleoyl-CoA: lysophosphatidate acyltransferase (LOA1, ALE1, TGL4, SLC1, TGL5)
4. Transport: PA(10:0/14:1(11Z)) [Endoplasmic Reticulum] => PA(10:0/14:1(11Z)) [Mitochondrial Outer Membrane]; transporter: ERMES COMPLEX (MMM1, MDM12, MDM10, MDM34)
5. Transport: PA(10:0/14:1(11Z)) [Mitochondrial Outer Membrane] => PA(10:0/14:1(11Z)) [Inner Membrane]; transporter: Ups1/Mdm35p heterodimer (UPS1, MDM35)
6. Cytidine triphosphate + Hydrogen Ion + PA(10:0/14:1(11Z)) => CDP-DG(10:0/14:1(11Z)) + Pyrophosphate; enzyme: Phosphatidate cytidylyltransferase (CDS1, TAM41); EC 2.7.7.41
7. CDP-DG(10:0/14:1(11Z)) + Glycerol 3-phosphate => Cytidine monophosphate + PGP(16:0/16:0) + Hydrogen Ion; enzyme: CDP-diacylglycerol--glycerol-3-phosphate 3-phosphatidyltransferase (PGS1); EC 2.7.8.5
8. Water + PGP(16:0/16:0) => PG(16:0/16:0) + Phosphate; enzyme: Phosphatidylglycerophosphatase GEP4, mitochondrial (GEP4); EC 3.1.3.27
9. CDP-DG(18:1(9Z)/20:1(13Z)) + PG(16:0/16:0) => Cytidine monophosphate + Hydrogen Ion + CL(10:0/14:1(11Z)/18:1(9Z)/20:1(13Z)); enzyme: Cardiolipin synthase (CMP-forming) (CRD1); EC 2.7.8.41
10. CL(10:0/14:1(11Z)/18:1(9Z)/20:1(13Z)) => CL(10:0/14:1(11Z)/18:1(9Z)/20:1(13Z)) (the change is not specified)
11. CL(10:0/14:1(11Z)/18:1(9Z)/20:1(13Z)) => 1-MLCL(0:0/16:0/16:0/16:0); enzyme: lipase Cldp1 (CENPK1137D_3078)
12. 1-MLCL(0:0/16:0/16:0/16:0) => 2-MLCL(16:0/16:0/16:0/0:0)
13. 2-MLCL(16:0/16:0/16:0/0:0) => 2-MLCL(16:0/16:0/16:0/0:0) (the change is not specified)
14. 2-MLCL(16:0/16:0/16:0/0:0) => CL(10:0/14:1(11Z)/18:1(9Z)/20:1(13Z)); enzyme: transacylase Taz1p (CENPK1137D_1833)

## Proteins
Glycerol-3-phosphate O-acyltransferase 2 (GPT2, P36148); Glycerol-3-phosphate O-acyltransferase 1 (SCT1, P32784); acyl-CoA:lyso-phospholipid acyltransferase (ALE1, Q08548); Probable 1-acyl-sn-glycerol-3-phosphate acyltransferase (SLC1, P33333); Lipase 4 (TGL4, P36165); Lysophosphatidic acid:oleoyl-CoA acyltransferase 1 (LOA1, Q06508); Lipase 5 (TGL5, Q12043); CDP-diacylglycerol--glycerol-3-phosphate 3-phosphatidyltransferase (PGS1, P25578); Phosphatidate cytidylyltransferase, mitochondrial (TAM41, P53230); Phosphatidylglycerophosphatase GEP4, mitochondrial (GEP4, P38812); Protein UPS1, mitochondrial (UPS1, Q05776); Mitochondrial distribution and morphology protein 34 (MDM34, P53083); Phosphatidate cytidylyltransferase (CDS1, P38221); Mitochondrial distribution and morphology protein 35 (MDM35, O60200); Maintenance of mitochondrial morphology protein 1 (MMM1, P41800); Mitochondrial distribution and morphology protein 10 (MDM10, P18409); Mitochondrial distribution and morphology protein 12 (MDM12, Q92328); Cardiolipin synthase (CMP-forming) (CRD1, Q07560); lipase Cldp1 (CENPK1137D_3078, N1P9W4); transacylase Taz1p (CENPK1137D_1833, N1NWI7)

## Metabolites
(2E)-Hexadecenoyl-CoA; 1-MLCL(0:0/16:0/16:0/16:0); 1-palmitoylglycerol 3-phosphate; 2-MLCL(16:0/16:0/16:0/0:0); CDP-DG(10:0/14:1(11Z)); CDP-DG(18:1(9Z)/20:1(13Z)); CL(10:0/14:1(11Z)/18:1(9Z)/20:1(13Z)); Coenzyme A; Cytidine monophosphate; Cytidine triphosphate; Glycerol 3-phosphate; Glycerone phosphate; Hydrogen Ion; NADP; NADPH; PA(10:0/14:1(11Z)); PG(16:0/16:0); PGP(16:0/16:0); Palmityl-CoA; Phosphate; Pyrophosphate; Water